# Nitrotoluene degradation - Stenotrophomonas sp. MYb57
KEGG pathway stem00633
Organism: Stenotrophomonas sp. MYb57 (Prokaryotes > Bacteria > other Gammaproteobacteria > Stenotrophomonas)
Genes are placed on KEGG's reference pathway by orthology. The organism may not use every step.
Class: Metabolism > Xenobiotics biodegradation and metabolism

Reactions
Trinitrotoluene => 4-Hydroxylamino-2,6-dinitrotoluene. Trinitrotoluene + 2 NADPH + 2 H+ <=> 4-Hydroxylamino-2,6-dinitrotoluene + 2 NADP+ + H2O (R08014, EC 1.-.-.-). Catalysed by N-ethylmaleimide reductase: CLM74_11395, CLM74_13205, CLM74_17845.
Trinitrotoluene => 4-Hydroxylamino-2,6-dinitrotoluene. Trinitrotoluene + 2 NADH + 2 H+ <=> 4-Hydroxylamino-2,6-dinitrotoluene + 2 NAD+ + H2O (R08017, EC 1.-.-.-). Catalysed by N-ethylmaleimide reductase: CLM74_11395, CLM74_13205, CLM74_17845.
Trinitrotoluene => 2-Hydroxylamino-4,6-dinitrotoluene. Trinitrotoluene + 2 NADH + 2 H+ <=> 2-Hydroxylamino-4,6-dinitrotoluene + 2 NAD+ + H2O (R08042, EC 1.-.-.-). Catalysed by N-ethylmaleimide reductase: CLM74_11395, CLM74_13205, CLM74_17845.
